One subsystem of Model Exported from COBRA Toolbox (emilpaulitz/PCM), a genome-scale metabolic model of an organism or community that the file does not name: 16 reactions and 8 genes.

- 5-Enolpyruvyl-shikimate-3-phosphate => Orthophosphate + Chorismate in the chloroplast. 5-O-(1-Carboxyvinyl)-3-phosphoshikimate phosphate-lyase (chorismate-forming) (EC 4.2.3.5), encoded by ATAre_2_1G44510.
- H2O, water + Phosphoenolpyruvate + Erythrose 4-phosphate => Orthophosphate + 3-Deoxy-D-arabino-heptulosonate-7-phosphate in the chloroplast. Phosphoenolpyruvate:D-erythrose-4-phosphate C-(1-carboxyvinyl)transferase (phosphate hydrolysing, 2-carboxy-2-oxoethyl-forming) (EC 2.5.1.54), encoded by ATAre_2_1G30620.
- Orthophosphate + 3-Deoxy-D-arabino-heptulosonate-7-phosphate => H2O, water + Phosphoenolpyruvate + Erythrose 4-phosphate in the chloroplast. Phosphoenolpyruvate:D-erythrose-4-phosphate C-(1-carboxyvinyl)transferase (phosphate hydrolysing, 2-carboxy-2-oxoethyl-forming) (reversible) (EC 2.5.1.54), encoded by ATAre_2_1G30620.
- H2O, water + Phosphoenolpyruvate + Erythrose 4-phosphate => Orthophosphate + 3-Deoxy-D-arabino-heptulosonate-7-phosphate in the chloroplast. Phosphoenolpyruvate:D-erythrose-4-phosphate C-(1-carboxyvinyl)transferase (phosphate hydrolysing, 2-carboxy-2-oxoethyl-forming) (EC 2.5.1.54), encoded by ATAre_2_4G40350.
- Orthophosphate + 3-Deoxy-D-arabino-heptulosonate-7-phosphate => H2O, water + Phosphoenolpyruvate + Erythrose 4-phosphate in the chloroplast. Phosphoenolpyruvate:D-erythrose-4-phosphate C-(1-carboxyvinyl)transferase (phosphate hydrolysing, 2-carboxy-2-oxoethyl-forming) (reversible) (EC 2.5.1.54), encoded by ATAre_2_4G40350.
- H2O, water + Phosphoenolpyruvate + Erythrose 4-phosphate => Orthophosphate + 3-Deoxy-D-arabino-heptulosonate-7-phosphate in the chloroplast. Phosphoenolpyruvate:D-erythrose-4-phosphate C-(1-carboxyvinyl)transferase (phosphate hydrolysing, 2-carboxy-2-oxoethyl-forming) (EC 2.5.1.54), encoded by ATAre_2_4G46790.
- Orthophosphate + 3-Deoxy-D-arabino-heptulosonate-7-phosphate => H2O, water + Phosphoenolpyruvate + Erythrose 4-phosphate in the chloroplast. Phosphoenolpyruvate:D-erythrose-4-phosphate C-(1-carboxyvinyl)transferase (phosphate hydrolysing, 2-carboxy-2-oxoethyl-forming) (reversible) (EC 2.5.1.54), encoded by ATAre_2_4G46790.
- H2O, water + 3-Dehydroshikimate => 3-Dehydroquinate in the chloroplast. 3-dehydroquinate hydro-lyase (reversible) (EC 4.2.1.10), encoded by ATAre_2_3G15510.
- 3-Dehydroquinate => H2O, water + 3-Dehydroshikimate in the chloroplast. 3-dehydroquinate hydro-lyase (EC 4.2.1.10), encoded by ATAre_2_3G15510.
- NADPH + H+, proton + 3-Dehydroshikimate => NADP+ + Shikimate in the chloroplast. shikimate:NADP+ 3-oxidoreductase (EC 1.1.1.25, 1.1.1.282), encoded by ATAre_2_3G15510.
- Adenosine 5-triphosphate + Shikimate => Adenosine 5-diphosphate + H+, proton + Shikimate 3-phosphate in the chloroplast. SA kinase (EC 2.7.1.71), no gene assigned. KEGG R02412.
- Phosphoenolpyruvate + Shikimate 3-phosphate => Orthophosphate + 5-Enolpyruvyl-shikimate-3-phosphate in the chloroplast. phosphoenolpyruvate:3-phosphoshikimate 5-O-(1-carboxyvinyl)-transferase (EC 2.5.1.19), encoded by ATAre_2_1G44520.
- Orthophosphate + 5-Enolpyruvyl-shikimate-3-phosphate => Phosphoenolpyruvate + Shikimate 3-phosphate in the chloroplast. phosphoenolpyruvate:3-phosphoshikimate 5-O-(1-carboxyvinyl)-transferase (reversible) (EC 2.5.1.19), encoded by ATAre_2_1G44520.
- Phosphoenolpyruvate + Shikimate 3-phosphate => Orthophosphate + 5-Enolpyruvyl-shikimate-3-phosphate in the chloroplast. phosphoenolpyruvate:3-phosphoshikimate 5-O-(1-carboxyvinyl)-transferase (EC 2.5.1.19), encoded by ATAre_2_2G44100.
- Orthophosphate + 5-Enolpyruvyl-shikimate-3-phosphate => Phosphoenolpyruvate + Shikimate 3-phosphate in the chloroplast. phosphoenolpyruvate:3-phosphoshikimate 5-O-(1-carboxyvinyl)-transferase (reversible) (EC 2.5.1.19), encoded by ATAre_2_2G44100.
- 3-Deoxy-D-arabino-heptulosonate-7-phosphate => Orthophosphate + 3-Dehydroquinate in the chloroplast. 2-Dehydro-3-deoxy-D-arabino-heptonate 7-phosphate phosphate-lyase (cyclyzing) (EC 4.2.3.4), encoded by ATAre_2_5G64270.

Genes: ATAre_2_1G44510, ATAre_2_1G30620, ATAre_2_4G40350, ATAre_2_4G46790, ATAre_2_3G15510, ATAre_2_5G64270, ATAre_2_1G44520, ATAre_2_2G44100

Subsystem: Shikimate Pathway